One subsystem of 1263051.0 (lanl/friendlyNets), a genome-scale metabolic model of Bacteroides pectinophilus CAG:437: 9 reactions and 7 genes.
The model file names no subsystems; reactions are grouped by the subsystem or pathway that their identifiers have in BiGG, VMH, KEGG or MetaCyc, so a group may be only a fragment of its pathway.

1. ATP:4-amino-5-hydroxymethyl-2-methylpyrimidine 5-phosphotransferase, EC 2.7.1.49
   Toxopyrimidine + ATP → 4-Amino-5-phosphomethyl-2-methylpyrimidine + ADP + H+  (cytosol)
   Genes: CDD57569.1

2. ATP:4-amino-2-methyl-5-phosphomethylpyrimidine phosphotransferase, EC 2.7.4.7
   ATP + H+ + 4-Amino-5-phosphomethyl-2-methylpyrimidine → ADP + 4-Amino-2-methyl-5-diphosphomethylpyrimidine  (cytosol)
   Genes: CDD57569.1

3. 2-methyl-4-amino-5-hydroxymethylpyrimidine-diphosphate:4-methyl-5-(2-phosphoethyl)-thiazole 2-methyl-4-aminopyridine-5-methenyltransferase, EC 2.5.1.3
   4-Methyl-5--2-phosphoethyl-thiazole + 4-Amino-2-methyl-5-diphosphomethylpyrimidine → Thiamine phosphate + PPi  (cytosol)
   Genes: CDD57571.1

4. thiamine-phosphate diphosphorylase, EC 2.5.1.3
   2 H+ + 4-Amino-2-methyl-5-diphosphomethylpyrimidine + 2-(2-Carboxy-4-methylthiazol-5-yl)ethyl phosphate → CO2 + PPi + Thiamine phosphate  (cytosol)
   Genes: CDD57571.1

5. thiC (gene name), EC 4.1.99.17
   S-Adenosyl-L-methionine + AIR ⇌ CO + 5'-Deoxyadenosine + Formate + L-Methionine + H+ + 4-Amino-5-phosphomethyl-2-methylpyrimidine  (cytosol)
   Genes: CDD57567.1

6. ATP:thiamine diphosphotransferase, EC 2.7.6.2
   Thiamin + ATP → TPP + AMP + H+  (cytosol)
   Genes: CDD56880.1

7. 1-Deoxy-D-xylulose-5-phosphate pyruvate-lyase (carboxylating), EC 2.2.1.7
   Pyruvate + H+ + Glyceraldehyde3-phosphate → CO2 + 1-deoxy-D-xylulose5-phosphate  (cytosol)
   Genes: CDD55791.1

8. ATP:4-methyl-5-(2-hydroxyethyl)-thiazole 2-phosphotransferase, EC 2.7.1.50
   4-Methyl-5--2-hydroxyethyl-thiazole + ATP → ADP + H+ + 4-Methyl-5--2-phosphoethyl-thiazole  (cytosol)
   Genes: CDD57115.1

9. 2-(2-carboxy-4-methylthiazol-5-yl)ethyl phosphate isomerase, EC 5.3.99.10
   (2R,5Z)-4-methyl-5-[2-(phosphonatooxy)ethylidene]-2,5-dihydro-1,3-thiazole-2-carboxylate → 2-(2-Carboxy-4-methylthiazol-5-yl)ethyl phosphate  (cytosol)
   Genes: CDD57113.1

Genes: CDD57571.1, CDD57569.1, CDD56880.1, CDD55791.1, CDD57115.1, CDD57113.1, CDD57567.1

Subsystem: Thiamine metabolism